Dioxin degradation in Escherichia coli APEC O78
Subsystem of Path2Models BMID000000142814, a genome-scale metabolic model of Escherichia coli APEC O78. It holds 8 reactions and 7 genes.
The model assigns no subsystems; reactions are grouped by the KEGG pathway of their KEGG reaction, so a group may be only a fragment of its pathway. Arrows are two-way because the pipeline did not curate directions.

1. R02601 (MNXR3976_i), EC 4.2.1.-, 4.2.1.80
   H2O + 2-Hydroxy-2,4-pentadienoate <=> 4-hydroxy-2-oxopentanoate  (intracellular)
   Genes: APECO78_05270
   KEGG R02601

2. 4-hydroxy-2-oxopentanoate pyruvate-lyase (acetaldehyde-forming) (MNXR2997_i), EC 4.1.3.39
   pyruvate + acetaldehyde <=> 4-hydroxy-2-oxopentanoate  (intracellular)
   Genes: APECO78_05280
   KEGG R00750

3. acetaldehyde:NAD+ oxidoreductase (CoA-acetylating) (MNXR353_i), EC 1.2.1.10
   H(+) + NADH(2-) + acetyl-CoA(4-) <=> CoA + acetaldehyde + NAD(+)  (intracellular)
   Genes: APECO78_05275 or APECO78_10065 or APECO78_15965
   KEGG R00228

4. biphenyl,NADH2:oxygen oxidoreductase (2,3-hydroxylating) (MNXR6788_i), EC 1.14.12.18
   H(+) + NADH(2-) + biphenyl + dioxygen <=> (1S,2R)-3-phenylcyclohexa-3,5-diene-1,2-diol + NAD(+)  (intracellular)
   Genes: APECO78_16430
   KEGG R05263

5. biphenyl,NADH:oxygen oxidoreductase (2,3-hydroxylating) (MNXR15995_i), EC 1.14.12.18
   H(+) + biphenyl + dioxygen + NADPH <=> (1S,2R)-3-phenylcyclohexa-3,5-diene-1,2-diol + NADP(+)  (intracellular)
   Genes: APECO78_16430
   KEGG R05264

6. R05262 (MNXR15994_i), EC 1.14.12.18
   H(+) + dioxygen + NADPH + 4-chlorobiphenyl <=> NADP(+) + (1S,2R)-3-(4-chlorophenyl)cyclohexa-3,5-diene-1,2-diol  (intracellular)
   Genes: APECO78_16430
   KEGG R05262

7. biphenyl,NADH:oxygen oxidoreductase (2,3-hydroxylating) (MNXR15993_i), EC 1.14.12.18
   H(+) + NADH(2-) + dioxygen + 4-chlorobiphenyl <=> (1S,2R)-3-(4-chlorophenyl)cyclohexa-3,5-diene-1,2-diol + NAD(+)  (intracellular)
   Genes: APECO78_16430
   KEGG R05261

8. R03966 (MNXR59574_i), EC 5.3.2.-, 5.3.2.6
   (3E)-2-oxohex-3-enedioate <=> (3E)-2-oxohex-3-enedioate  (intracellular)
   Genes: APECO78_11025
   KEGG R03966

Genes: APECO78_05280, APECO78_05270, APECO78_11025, APECO78_05275, APECO78_10065, APECO78_15965, APECO78_16430